Path2Models BMID000000140878: Phenylalanine, tyrosine and tryptophan biosynthesis
Organism: Eggerthella lenta (strain ATCC 25559 / DSM 2243 / JCM 9979 / NCTC 11813 / VPI 0255)
29 reactions and 28 genes.
The model assigns no subsystems; reactions are grouped by the KEGG pathway of their KEGG reaction, so a group may be only a fragment of its pathway. Arrows are two-way because the pipeline did not curate directions.

- H2O + D-glyceraldehyde 3-phosphate + L-tryptophan zwitterion <=> L-serine + (1S,2R)-1-C-(indol-3-yl)glycerol 3-phosphate(2-) in the intracellular. L-serine hydro-lyase [adding 1-C-(indol-3-yl)glycerol 3-phosphate; L-tryptophan and glyceraldehyde-3-phosphate-forming] (EC 4.2.1.20), encoded by Elen_1225 or MetaCyc_GHWY_1241_MONOMER.
- indole + D-glyceraldehyde 3-phosphate <=> (1S,2R)-1-C-(indol-3-yl)glycerol 3-phosphate(2-) in the intracellular. (1S,2R)-1-C-(indol-3-yl)glycerol 3-phosphate D-glyceraldehyde-3-phosphate-lyase (EC 4.1.2.8, 4.2.1.20), encoded by MetaCyc_GHWY_1241_MONOMER.
- H(+) + 1-(2-carboxylatophenylamino)-1-deoxy-D-ribulose 5-phosphate(3-) <=> CO(2) + H2O + (1S,2R)-1-C-(indol-3-yl)glycerol 3-phosphate(2-) in the intracellular. 1-(2-Carboxyphenylamino)-1-deoxy-D-ribulose-5-phosphate carboxy-lyase(cyclizing) (EC 4.1.1.48), no gene assigned.
- H(+) + prephenate <=> CO(2) + H2O + keto-phenylpyruvate in the intracellular. prephenate hydro-lyase (decarboxylating; phenylpyruvate-forming) (EC 1.3.1.12, 4.2.1.51, 4.2.1.91), encoded by Elen_1274 or MetaCyc_GHWY_1294_MONOMER.
- H(+) + L-arogenate(1-) <=> CO(2) + H2O + L-phenylalanine in the intracellular. L-arogenate hydro-lyase (decarboxylating; L-phenylalanine-forming) (EC 4.2.1.51, 4.2.1.91), encoded by Elen_1274.
- prephenate + NAD(+) <=> NADH(2-) + CO(2) + 3-(4-hydroxyphenyl)pyruvate in the intracellular. Prephenate:NAD+ oxidoreductase(decarboxylating) (EC 1.3.1.12, 1.3.1.43, 1.3.1.52), encoded by Elen_1331 or MetaCyc_GHWY_1354_MONOMER.
- 2-oxoglutarate + L-tyrosine zwitterion <=> 3-(4-hydroxyphenyl)pyruvate + L-glutamate in the intracellular. L-tyrosine:2-oxoglutarate aminotransferase (EC 2.6.1.1, 2.6.1.5, 2.6.1.57, 2.6.1.9), encoded by Elen_0186 or Elen_1080.
- CO(2) + 3-(4-hydroxyphenyl)pyruvate + NADPH <=> NADP(+) + prephenate in the intracellular. Prephenate:NADP+ oxidoreductase(decarboxylating) (EC 1.3.1.13, 1.3.1.43), encoded by Elen_1331 or MetaCyc_GHWY_1354_MONOMER.
- H(+) + NADPH + 3-Dehydroshikimate <=> NADP(+) + shikimate in the intracellular. Shikimate:NADP+ 3-oxidoreductase (EC 1.1.1.25, 1.1.1.282), encoded by Elen_2551 or MetaCyc_GHWY_2600_MONOMER.
- H(+) + 3-phosphoshikimate + ADP <=> ATP + shikimate in the intracellular. ATP:shikimate 3-phosphotransferase (EC 2.7.1.71), encoded by Elen_0096 or Elen_2549 or MetaCyc_GHWY_104_MONOMER or MetaCyc_GHWY_2598_MONOMER.
- 3-Dehydroshikimate + pyrroloquinoline quinol(3-) <=> pyrroloquinoline quinone + shikimate in the intracellular. Shikimate:pyrroloquinoline-quinone 3-oxidoreductase (EC 1.1.5.8, 1.1.99.25), encoded by Elen_2551.
- H(+) + NADH(2-) + 3-Dehydroshikimate <=> shikimate + NAD(+) in the intracellular. shikimate:NAD+ 3-oxidoreductase (EC 1.1.1.-, 1.1.1.25, 1.1.1.282), encoded by Elen_2551.
- H2O + NAD(+) + L-phenylalanine <=> H(+) + NADH(2-) + NH4(+) + keto-phenylpyruvate in the intracellular. L-phenylalanine:NAD+ oxidoreductase (deaminating) (EC 1.4.1.20, 1.4.1.9), encoded by Elen_0186 or Elen_1080.
- H2O + dioxygen + L-phenylalanine <=> NH4(+) + keto-phenylpyruvate + hydrogen peroxide in the intracellular. L-Phenylalanine:oxygen oxidoreductase (deaminating) (EC 1.4.3.2), encoded by Elen_0186 or Elen_1080.
- H(+) + H2O + dioxygen + L-tyrosine zwitterion <=> H(+) + NH4(+) + 3-(4-hydroxyphenyl)pyruvate + hydrogen peroxide in the intracellular. L-Tyrosine:oxygen oxidoreductase (deaminating) (EC 1.4.3.2), encoded by Elen_0186 or Elen_1080.
- pyruvate + L-tyrosine zwitterion <=> 3-(4-hydroxyphenyl)pyruvate + L-alanine zwitterion in the intracellular. L-tyrosine:pyruvate aminotransferase (EC 2.6.1.58), encoded by Elen_0186 or Elen_1080.
- pyruvate + L-phenylalanine <=> keto-phenylpyruvate + L-alanine zwitterion in the intracellular. L-phenylalanine:pyruvate aminotransferase (EC 2.6.1.58), encoded by Elen_0186 or Elen_1080.
- 2-oxoglutarate + L-phenylalanine <=> keto-phenylpyruvate + L-glutamate in the intracellular. L-Phenylalanine:2-oxoglutarate aminotransferase (EC 2.6.1.1, 2.6.1.24, 2.6.1.42, 2.6.1.5, 2.6.1.57, 2.6.1.58, 2.6.1.60, 2.6.1.7, 2.6.1.9), encoded by Elen_1080 or Elen_0186 or MetaCyc_GHWY_195_MONOMER.
- H(+) + anthranilate + pyruvate + L-glutamate <=> chorismate(2-) + L-glutamine zwitterion in the intracellular. Chorismate pyruvate-lyase (amino-accepting) (EC 4.1.3.27), encoded by MetaCyc_GHWY_3034_MONOMER.
- chorismate(2-) + phosphate <=> 5-O-(1-carboxylatovinyl)-3-phosphonatoshikimate in the intracellular. 5-O-(1-Carboxyvinyl)-3-phosphoshikimate phosphate-lyase (chorismate-forming) (EC 4.2.3.5), encoded by Elen_2550 or MetaCyc_GHWY_2599_MONOMER.
- 3-phosphoshikimate + phosphoenolpyruvate <=> 5-O-(1-carboxylatovinyl)-3-phosphonatoshikimate + phosphate in the intracellular. Phosphoenolpyruvate:3-phosphoshikimate 5-O-(1-carboxyvinyl)-transferase (EC 2.5.1.19), encoded by Elen_1332 or MetaCyc_GHWY_1355_MONOMER.
- chorismate(2-) <=> prephenate in the intracellular. Chorismate pyruvatemutase (EC 5.4.99.5), encoded by MetaCyc_GHWY_962_MONOMER.
- H2O + L-tryptophan zwitterion <=> indole + L-serine in the intracellular. L-serine hydro-lyase (adding indole; L-tryptophan-forming) (EC 4.2.1.122, 4.2.1.20), encoded by Elen_1225 or MetaCyc_GHWY_1241_MONOMER.
- H2O + D-erythrose 4-phosphate(2-) + phosphoenolpyruvate <=> 7-phospho-2-dehydro-3-deoxy-D-arabino-heptonate + phosphate in the intracellular. Phosphoenolpyruvate:D-erythrose-4-phosphate C-(1-carboxyvinyl)transferase (phosphate hydrolysing, 2-carboxy-2-oxoethyl-forming) (EC 2.5.1.54, 4.1.2.15), encoded by Elen_0948 or MetaCyc_GHWY_963_MONOMER.
- (-)-3-dehydroquinate + phosphate <=> 7-phospho-2-dehydro-3-deoxy-D-arabino-heptonate in the intracellular. 2-Dehydro-3-deoxy-D-arabino-heptonate 7-phosphate phosphate-lyase (cyclyzing) (EC 4.2.3.4, 4.6.1.3), encoded by Elen_2548 or MetaCyc_GHWY_2597_MONOMER.
- H2O + 3-Dehydroshikimate <=> (-)-3-dehydroquinate in the intracellular. 3-Dehydroquinate hydro-lyase (EC 4.2.1.10), encoded by Elen_2547 or MetaCyc_GHWY_2596_MONOMER.
- 3-Dehydroshikimate <=> H2O + 3,4-dihydroxybenzoate in the intracellular. 3-dehydroshikimate hydro-lyase (EC 4.2.1.118), no gene assigned.
- anthranilate + 5-phosphoribosyl diphosphate <=> diphosphate(3-) + N-(5-phosphonato-beta-D-ribosyl)anthranilate in the intracellular. N-(5-Phospho-D-ribosyl)anthranilate:pyrophosphate phosphoribosyl-transferase (EC 2.4.2.18), no gene assigned.
- N-(5-phosphonato-beta-D-ribosyl)anthranilate <=> 1-(2-carboxylatophenylamino)-1-deoxy-D-ribulose 5-phosphate(3-) in the intracellular. N-(5-Phospho-beta-D-ribosyl)anthranilate ketol-isomerase (EC 5.3.1.24), encoded by MetaCyc_GHWY_1098_MONOMER.

Genes: Elen_1225, MetaCyc_GHWY_1241_MONOMER, Elen_0186, Elen_1080, MetaCyc_GHWY_195_MONOMER, Elen_0948, MetaCyc_GHWY_963_MONOMER, Elen_2550, MetaCyc_GHWY_2599_MONOMER, Elen_1274, MetaCyc_GHWY_1294_MONOMER, Elen_1331, MetaCyc_GHWY_1354_MONOMER, Elen_1332, MetaCyc_GHWY_1355_MONOMER, Elen_0096, Elen_2549, MetaCyc_GHWY_104_MONOMER, MetaCyc_GHWY_2598_MONOMER, Elen_2551, MetaCyc_GHWY_2600_MONOMER, Elen_2547, MetaCyc_GHWY_2596_MONOMER, Elen_2548, MetaCyc_GHWY_2597_MONOMER, MetaCyc_GHWY_3034_MONOMER, MetaCyc_GHWY_1098_MONOMER, MetaCyc_GHWY_962_MONOMER